A KEGG organism pathway
Organism: Patiriisocius sp. Uisw_017 (Prokaryotes > Bacteria > Bacteroidota > Patiriisocius)
Projected from a reference pathway through KEGG orthologs, so not all of it need apply to this organism.
Only part of this genome's gene assignments is listed here.

Reactions:
- Acetyl-[acyl-carrier protein] + Malonyl-[acyl-carrier protein] => Acetoacetyl-[acp]. Acetyl-[acyl-carrier protein] + Malonyl-[acyl-carrier protein] <=> Acetoacetyl-[acp] + CO2 + Acyl-carrier protein (R04355, EC 2.3.1.179). Catalysed by 3-oxoacyl-[acyl-carrier-protein] synthase II: fabF (ABXT67_04925).
- Butyryl-[acp] + Malonyl-[acyl-carrier protein] => 3-Oxohexanoyl-[acp]. Butyryl-[acp] + Malonyl-[acyl-carrier protein] <=> 3-Oxohexanoyl-[acp] + CO2 + Acyl-carrier protein (R04952, EC 2.3.1.179). Catalysed by 3-oxoacyl-[acyl-carrier-protein] synthase II: fabF.
- Hexanoyl-[acp] + Malonyl-[acyl-carrier protein] => 3-Oxooctanoyl-[acp]. Hexanoyl-[acp] + Malonyl-[acyl-carrier protein] <=> 3-Oxooctanoyl-[acp] + CO2 + Acyl-carrier protein (R04957, EC 2.3.1.179). Catalysed by 3-oxoacyl-[acyl-carrier-protein] synthase II: fabF.
- Octanoyl-[acp] + Malonyl-[acyl-carrier protein] => 3-Oxodecanoyl-[acp]. Octanoyl-[acp] + Malonyl-[acyl-carrier protein] <=> 3-Oxodecanoyl-[acp] + CO2 + Acyl-carrier protein (R04960, EC 2.3.1.179). Catalysed by 3-oxoacyl-[acyl-carrier-protein] synthase II: fabF.
- Decanoyl-[acp] + Malonyl-[acyl-carrier protein] => 3-Oxododecanoyl-[acp]. Decanoyl-[acp] + Malonyl-[acyl-carrier protein] <=> 3-Oxododecanoyl-[acp] + CO2 + Acyl-carrier protein (R04963, EC 2.3.1.179). Catalysed by 3-oxoacyl-[acyl-carrier-protein] synthase II: fabF.
- Dodecanoyl-[acyl-carrier protein] + Malonyl-[acyl-carrier protein] => 3-Oxotetradecanoyl-[acp]. Dodecanoyl-[acyl-carrier protein] + Malonyl-[acyl-carrier protein] <=> 3-Oxotetradecanoyl-[acp] + CO2 + Acyl-carrier protein (R04726, EC 2.3.1.179). Catalysed by 3-oxoacyl-[acyl-carrier-protein] synthase II: fabF.
- Tetradecanoyl-[acp] + Malonyl-[acyl-carrier protein] => 3-Oxohexadecanoyl-[acp]. Tetradecanoyl-[acp] + Malonyl-[acyl-carrier protein] <=> 3-Oxohexadecanoyl-[acp] + CO2 + Acyl-carrier protein (R04968, EC 2.3.1.179). Catalysed by 3-oxoacyl-[acyl-carrier-protein] synthase II: fabF.
- Acetyl-CoA <=> Malonyl-CoA. ATP + Acetyl-CoA + HCO3- <=> ADP + Orthophosphate + Malonyl-CoA (R00742, EC 6.4.1.2). Catalysed by acetyl-CoA carboxylase, biotin carboxylase subunit: accC (ABXT67_05225); acetyl-CoA carboxylase carboxyl transferase subunit beta: accD (ABXT67_02170).
- Acyl-[acyl-carrier protein] + Malonyl-[acyl-carrier protein] => 3-Oxoacyl-[acyl-carrier protein]. Acyl-[acyl-carrier protein] + Malonyl-[acyl-carrier protein] <=> 3-Oxoacyl-[acyl-carrier protein] + CO2 + Acyl-carrier protein (R02768, EC 2.3.1.179). Catalysed by 3-oxoacyl-[acyl-carrier-protein] synthase II: fabF.
- Hexadecanoyl-[acp] + Malonyl-[acyl-carrier protein] => 3-Oxostearoyl-[acp]. Hexadecanoyl-[acp] + Malonyl-[acyl-carrier protein] <=> 3-Oxostearoyl-[acp] + Acyl-carrier protein + CO2 (R07762, EC 2.3.1.179). Catalysed by 3-oxoacyl-[acyl-carrier-protein] synthase II: fabF.

The pathway described above: Fatty acid biosynthesis - Patiriisocius sp. Uisw_017
KEGG pathway pati00061
Class: Metabolism > Lipid metabolism
